One subsystem of AGORA2 Corynebacterium matruchotii NCTC10254, a genome-scale metabolic model of Corynebacterium matruchotii NCTC10254, version 2.01: 4 reactions and 4 genes.

1. Adenine Phosphoribosyltransferase, EC 2.4.2.7, 2.4.2.8
   Adenine + 5-Phospho-alpha-D-ribose 1-diphosphate => AMP + Diphosphate  (cytosol)
   Genes: DR045_RS08765

2. Guanine Phosphoribosyltransferase, EC 2.4.2.22, 2.4.2.7, 2.4.2.8
   Guanine + 5-Phospho-alpha-D-ribose 1-diphosphate => GMP + Diphosphate  (cytosol)
   Genes: DR045_RS07240

3. Hypoxanthine Phosphoribosyltransferase (Hypoxanthine), EC 2.4.2.8
   Hypoxanthine + 5-Phospho-alpha-D-ribose 1-diphosphate => IMP + Diphosphate  (cytosol)
   Genes: DR045_RS07240

4. uracil phosphoribosyltransferase, EC 2.4.2.9
   5-Phospho-alpha-D-ribose 1-diphosphate + uracil => Diphosphate + UMP  (cytosol)
   Genes: (DR045_RS08585 or DR045_RS01465) and DR045_RS08585

Subsystem: Nucleotide salvage pathway